manualGapfilling (sysbiolux/ISB705MetabolicNetworkModeling): Glycolysis / Gluconeogenesis
Organism: Arabidopsis thaliana
30 reactions and 59 genes.

1. enolase, putative
   H2O_c + Phosphoenolpyruvate_c ⇌ 2-Phospho-D-glycerate_c  (unknownCompartment3)
   Genes: ENO1 [AT1G74030] or LOS2 [AT2G36530]
   Note: GENE_LIST: AT1G74030 AT2G36530
Gene Name:
Enzyme Name: enolase enolase, putative
EC: 4.2.1.11

2. 2,3-biphosphoglycerate-independent phosphoglycerate mutase, putative / phosphoglyceromutase, putative
   2-Phospho-D-glycerate_c ⇌ 3-Phospho-D-glycerate_c  (unknownCompartment3)
   Genes: iPGAM1 [AT1G09780] or iPGAM2 [AT3G08590] or AT3G50520
   Note: GENE_LIST: AT1G09780 AT3G08590 AT3G50520
Gene Name:
Enzyme Name: 2,3-biphosphoglycerate-independent phosphoglycerate mutase, putative / phosphoglyceromutase, putative
EC: 5.4.2.1

3. phosphoglycerate kinase, putative
   3-Phospho-D-glyceroyl phosphate + ADP_c ⇌ 3-Phospho-D-glycerate_c + ATP_c  (unknownCompartment3)
   Genes: AT1G56190 or PGK [AT1G79550] or PGK1 [AT3G12780]
   Note: GENE_LIST: AT1G56190 AT1G79550 AT3G12780
Gene Name:
Enzyme Name: phosphoglycerate kinase, putative
EC: 2.7.2.3

4. hexokinase, putative
   ATP_c + beta-D-Glucose → ADP_c + beta-D-Glucose 6-phosphate  (unknownCompartment3)
   Genes: HXK3 [AT1G47840] or HXK2 [AT2G19860] or HXK1 [AT4G29130] or HKL3 [AT4G37840]
   Note: GENE_LIST: AT1G47840 AT2G19860 AT4G29130 AT4G37840
Gene Name:
Enzyme Name: hexokinase, putative
EC: 2.7.1.2

5. pyruvate kinase, putative
   ADP_c + Phosphoenolpyruvate_c → ATP_c + Pyruvate_c  (unknownCompartment3)
   Genes: PKp3 [AT1G32440] or AT3G04050 or AT3G25960 or AT3G49160 or AT3G52990 or AT3G55650 or AT3G55810 or AT4G26390 or AT5G08570 or PKP-BETA1 [AT5G52920] or AT5G56350 or AT5G63680
   Note: GENE_LIST: AT1G32440 AT3G04050 AT3G25960 AT3G49160 AT3G52990 AT3G55650 AT3G55810 AT4G26390 AT5G08570 AT5G52920 AT5G56350 AT5G63680
Gene Name:
Enzyme Name: pyruvate kinase, putative
EC: 2.7.1.40

6. hexokinase, putative
   ATP_c + alpha-D-Glucose_c → ADP_c + alpha-D-Glucose 6-phosphate_c  (unknownCompartment3)
   Genes: HXK3 [AT1G47840] or HXK2 [AT2G19860] or HXK1 [AT4G29130] or HKL3 [AT4G37840]
   Note: GENE_LIST: AT1G47840 AT2G19860 AT4G29130 AT4G37840
Gene Name:
Enzyme Name: hexokinase, putative
EC: 2.7.1.2

7. phosphoglucomutase, cytoplasmic, putative / glucose phosphomutase, putative
   alpha-D-Glucose 6-phosphate_c → D-Glucose 1-phosphate  (unknownCompartment3)
   Note: GENE_LIST:
Gene Name:
Enzyme Name: phosphoglucomutase, cytoplasmic, putative / glucose phosphomutase, putative
EC: 5.4.2.5

8. glucose-6-phosphate isomerase, cytosolic (GPI) (phosphoglucose isomerase) (PGI) (phosphohexose isomerase) (PHI) (sp|P34795)
   beta-D-Glucose 6-phosphate ⇌ alpha-D-Glucose 6-phosphate_c  (unknownCompartment3)
   Note: GENE_LIST:
Gene Name:
Enzyme Name: glucose-6-phosphate isomerase, cytosolic (GPI) (phosphoglucose isomerase) (PGI) (phosphohexose isomerase) (PHI) (sp|P34795)
EC: 5.1.3.15

9. glucose-6-phosphate isomerase, putative
   alpha-D-Glucose 6-phosphate_c ⇌ beta-D-Fructose 6-phosphate  (unknownCompartment3)
   Genes: PGI1 [AT4G24620] or AT5G42740
   Note: GENE_LIST: AT4G24620 AT5G42740
Gene Name:
Enzyme Name: glucose-6-phosphate isomerase, cytosolic (GPI) (phosphoglucose isomerase) (PGI) (phosphohexose isomerase) (PHI) (sp|P34795) glucose-6-phosphate isomerase, putative
EC: 5.3.1.9

10. glucose-6-phosphate isomerase, putative
   beta-D-Fructose 6-phosphate ⇌ beta-D-Glucose 6-phosphate  (unknownCompartment3)
   Genes: PGI1 [AT4G24620] or AT5G42740
   Note: GENE_LIST: AT4G24620 AT5G42740
Gene Name:
Enzyme Name: glucose-6-phosphate isomerase, putative
EC: 5.3.1.9

11. pyruvate dehydrogenase E1 component alpha subunit, chloroplast
   Pyruvate_c + Thiamin diphosphate_c → 2-(alpha-Hydroxyethyl)thiamine diphosphate + CO2_c  (unknownCompartment3)
   Genes: CSR1 [AT3G48560] or PDH-E1 ALPHA [AT1G01090] or IAR4 [AT1G24180] or PDH-E1 BETA [AT1G30120] or E1 ALPHA [AT1G59900] or AT2G34590 or AT4G33070 or AT5G01320 or PDC3 [AT5G01330] or MAB1 [AT5G50850] or PDC2 [AT5G54960]
   Note: GENE_LIST: AT1G01090 AT1G24180 AT1G30120 AT1G59900 AT2G34590 AT3G48560 AT4G33070 AT5G01320 AT5G01330 AT5G50850 AT5G54960
Gene Name:
Enzyme Name: acetolactate synthase, chloroplast / acetohydroxy-acid synthase (ALS) pyruvate decarboxylase, putative pyruvate dehydrogenase E1 component alpha subunit, chloroplast
EC: 1.2.4.1 2.2.1.6 4.1.1.1

12. pyruvate decarboxylase, putative
   2-(alpha-Hydroxyethyl)thiamine diphosphate → Acetaldehyde + Thiamin diphosphate_c  (unknownCompartment3)
   Genes: AT4G33070 or AT5G01320 or PDC3 [AT5G01330] or PDC2 [AT5G54960]
   Note: GENE_LIST: AT4G33070 AT5G01320 AT5G01330 AT5G54960
Gene Name:
Enzyme Name: pyruvate decarboxylase, putative
EC: 4.1.1.1

13. aldehyde dehydrogenase, mitochondrial (ALDH3)
   Acetaldehyde + H2O_c + NAD+ → Acetate_c + H+_c + NADH  (unknownCompartment3)
   Note: GENE_LIST:
Gene Name:
Enzyme Name: aldehyde dehydrogenase, mitochondrial (ALDH3)
EC: 1.2.1.5

14. glyceraldehyde 3-phosphate dehydrogenase, chloroplast, putative / NADP-dependent glyceraldehydephosphate dehydrogenase, putative
   (2R)-2-Hydroxy-3-(phosphonooxy)-propanal_c + NAD+ + Orthophosphate_c ⇌ 3-Phospho-D-glyceroyl phosphate + H+_c + NADH  (unknownCompartment3)
   Genes: GAPA-2 [AT1G12900] or GAPC2 [AT1G13440] or GAPCP-2 [AT1G16300] or GAPB [AT1G42970] or GAPCP-1 [AT1G79530] or GAPC1 [AT3G04120] or GAPA [AT3G26650]
   Note: GENE_LIST: AT1G12900 AT1G13440 AT1G16300 AT1G42970 AT1G79530 AT3G04120 AT3G26650
Gene Name:
Enzyme Name: glyceraldehyde 3-phosphate dehydrogenase A, chloroplast (GAPA) / NADP-dependent glyceraldehydephosphate dehydrogenase subunit A glyceraldehyde 3-phosphate dehydrogenase, chloroplast, putative / NADP-dependent glyceraldehydephosphate dehydrogenase, putative
EC: 1.2.1.12 1.2.1.13 1.2.1.59

15. phosphoglucomutase, cytoplasmic, putative / glucose phosphomutase, putative
   alpha-D-Glucose 6-phosphate_p → D-Glucose 1-phosphate  (unknownCompartment6)
   Note: GENE_LIST:
Gene Name:
Enzyme Name: phosphoglucomutase, cytoplasmic, putative / glucose phosphomutase, putative
EC: 5.4.2.5

16. triosephosphate isomerase, chloroplast, putative
   (2R)-2-Hydroxy-3-(phosphonooxy)-propanal_c ⇌ Glycerone phosphate_c  (unknownCompartment3)
   Genes: TIM [AT2G21170] or TPI [AT3G55440]
   Note: GENE_LIST: AT2G21170 AT3G55440
Gene Name:
Enzyme Name: triosephosphate isomerase, chloroplast, putative triosephosphate isomerase, cytosolic, putative
EC: 5.3.1.1

17. fructose-bisphosphate aldolase, putative
   (2R)-2-Hydroxy-3-(phosphonooxy)-propanal_c + Glycerone phosphate_c ⇌ beta-D-Fructose 1,6-bisphosphate  (unknownCompartment3)
   Genes: PDE345 [AT2G01140] or FBA1 [AT2G21330] or FBA6 [AT2G36460] or FBA8 [AT3G52930] or FBA7 [AT4G26520] or FBA5 [AT4G26530] or FBA2 [AT4G38970] or FBA4 [AT5G03690]
   Note: GENE_LIST: AT2G01140 AT2G21330 AT2G36460 AT3G52930 AT4G26520 AT4G26530 AT4G38970 AT5G03690
Gene Name:
Enzyme Name: fructose-bisphosphate aldolase, putative
EC: 4.1.2.13

18. fructose-1,6-bisphosphatase, putative / D-fructose-1,6-bisphosphate 1-phosphohydrolase, putative / FBPase, putative
   H2O_c + beta-D-Fructose 1,6-bisphosphate → Orthophosphate_c + beta-D-Fructose 6-phosphate  (unknownCompartment3)
   Genes: FBP [AT1G43670] or HCEF1 [AT3G54050]
   Note: GENE_LIST: AT1G43670 AT3G54050
Gene Name:
Enzyme Name: fructose-1,6-bisphosphatase, putative / D-fructose-1,6-bisphosphate 1-phosphohydrolase, putative / FBPase, putative
EC: 3.1.3.11

19. fructose-bisphosphate aldolase, putative
   beta-D-Fructose 1,6-bisphosphate ⇌ (2R)-2-Hydroxy-3-(phosphonooxy)-propanal_p + Glycerone phosphate_p  (unknownCompartment6)
   Genes: PDE345 [AT2G01140] or FBA1 [AT2G21330] or FBA6 [AT2G36460] or FBA8 [AT3G52930] or FBA7 [AT4G26520] or FBA5 [AT4G26530] or FBA2 [AT4G38970] or FBA4 [AT5G03690]
   Note: GENE_LIST: AT2G01140 AT2G21330 AT2G36460 AT3G52930 AT4G26520 AT4G26530 AT4G38970 AT5G03690
Gene Name:
Enzyme Name: fructose-bisphosphate aldolase, putative
EC: 4.1.2.13

20. triosephosphate isomerase, chloroplast, putative
   Glycerone phosphate_p ⇌ (2R)-2-Hydroxy-3-(phosphonooxy)-propanal_p  (unknownCompartment6)
   Genes: TIM [AT2G21170] or TPI [AT3G55440]
   Note: GENE_LIST: AT2G21170 AT3G55440
Gene Name:
Enzyme Name: triosephosphate isomerase, chloroplast, putative
EC: 5.3.1.1

21. glyceraldehyde 3-phosphate dehydrogenase A, chloroplast (GAPA) / NADP-dependent glyceraldehydephosphate dehydrogenase subunit A
   (2R)-2-Hydroxy-3-(phosphonooxy)-propanal_p + NAD+ + Orthophosphate_p ⇌ 3-Phospho-D-glyceroyl phosphate + H+_p + NADH  (unknownCompartment6)
   Genes: GAPA-2 [AT1G12900] or GAPC2 [AT1G13440] or GAPCP-2 [AT1G16300] or GAPB [AT1G42970] or GAPCP-1 [AT1G79530] or GAPC1 [AT3G04120]
   Note: GENE_LIST: AT1G12900 AT1G13440 AT1G16300 AT1G42970 AT1G79530 AT3G04120
Gene Name:
Enzyme Name: glyceraldehyde 3-phosphate dehydrogenase A, chloroplast (GAPA) / NADP-dependent glyceraldehydephosphate dehydrogenase subunit A
EC: 1.2.1.12 1.2.1.59

22. glyceraldehyde 3-phosphate dehydrogenase, chloroplast, putative / NADP-dependent glyceraldehydephosphate dehydrogenase, putative
   3-Phospho-D-glyceroyl phosphate + H+_p + NADPH ⇌ (2R)-2-Hydroxy-3-(phosphonooxy)-propanal_p + NADP+ + Orthophosphate_p  (unknownCompartment6)
   Note: GENE_LIST:
Gene Name:
Enzyme Name: glyceraldehyde 3-phosphate dehydrogenase, chloroplast, putative / NADP-dependent glyceraldehydephosphate dehydrogenase, putative
EC: 1.2.1.59

23. phosphoglycerate kinase, putative
   3-Phospho-D-glyceroyl phosphate + ADP_p ⇌ 3-Phospho-D-glycerate_p + ATP_p  (unknownCompartment6)
   Genes: AT1G56190 or PGK [AT1G79550] or PGK1 [AT3G12780]
   Note: GENE_LIST: AT1G56190 AT1G79550 AT3G12780
Gene Name:
Enzyme Name: phosphoglycerate kinase, putative
EC: 2.7.2.3

24. 2,3-biphosphoglycerate-independent phosphoglycerate mutase, putative / phosphoglyceromutase, putative
   3-Phospho-D-glycerate_p ⇌ 2-Phospho-D-glycerate_p  (unknownCompartment6)
   Genes: iPGAM1 [AT1G09780] or iPGAM2 [AT3G08590] or AT3G50520
   Note: GENE_LIST: AT1G09780 AT3G08590 AT3G50520
Gene Name:
Enzyme Name: 2,3-biphosphoglycerate-independent phosphoglycerate mutase, putative / phosphoglyceromutase, putative
EC: 5.4.2.1

25. enolase, putative
   2-Phospho-D-glycerate_p ⇌ H2O_p + Phosphoenolpyruvate_p  (unknownCompartment6)
   Genes: ENO1 [AT1G74030] or LOS2 [AT2G36530]
   Note: GENE_LIST: AT1G74030 AT2G36530
Gene Name:
Enzyme Name: enolase, putative
EC: 4.2.1.11

26. fructose-1,6-bisphosphatase, putative / D-fructose-1,6-bisphosphate 1-phosphohydrolase, putative / FBPase, putative
   H2O_p + beta-D-Fructose 1,6-bisphosphate → Orthophosphate_p + beta-D-Fructose 6-phosphate  (unknownCompartment6)
   Genes: FBP [AT1G43670] or HCEF1 [AT3G54050]
   Note: GENE_LIST: AT1G43670 AT3G54050
Gene Name:
Enzyme Name: fructose-1,6-bisphosphatase, putative / D-fructose-1,6-bisphosphate 1-phosphohydrolase, putative / FBPase, putative
EC: 3.1.3.11

27. glucose-6-phosphate isomerase, putative
   alpha-D-Glucose 6-phosphate_p ⇌ beta-D-Fructose 6-phosphate  (unknownCompartment6)
   Genes: PGI1 [AT4G24620] or AT5G42740
   Note: GENE_LIST: AT4G24620 AT5G42740
Gene Name:
Enzyme Name: glucose-6-phosphate isomerase, putative
EC: 5.3.1.9

28. pyruvate kinase, putative
   ADP_p + Phosphoenolpyruvate_p → ATP_p + Pyruvate_p  (unknownCompartment6)
   Genes: PKp3 [AT1G32440] or AT3G04050 or AT3G25960 or AT3G49160 or AT3G52990 or AT3G55650 or AT3G55810 or AT4G26390 or AT5G08570 or PKP-BETA1 [AT5G52920] or AT5G56350 or AT5G63680
   Note: GENE_LIST: AT1G32440 AT3G04050 AT3G25960 AT3G49160 AT3G52990 AT3G55650 AT3G55810 AT4G26390 AT5G08570 AT5G52920 AT5G56350 AT5G63680
Gene Name:
Enzyme Name: pyruvate kinase, putative
EC: 2.7.1.40

29. aldose 1-epimerase family protein
   beta-D-Glucose ⇌ alpha-D-Glucose_c  (unknownCompartment3)
   Genes: AT3G17940 or AT3G47800 or AT5G15140
   Note: GENE_LIST: AT3G17940 AT3G47800 AT5G15140
Gene Name:
Enzyme Name: aldose 1-epimerase family protein
EC: 5.1.3.3

30. glucose-6-phosphate isomerase, putative
   alpha-D-Glucose 6-phosphate_p → beta-D-Glucose 6-phosphate  (unknownCompartment6)
   Note: GENE_LIST:
Gene Name:
Enzyme Name: glucose-6-phosphate isomerase, putative
EC: 5.1.3.15